AGORA2 Bifidobacterium longum E18: Vitamin B12 metabolism
Organism: Bifidobacterium longum E18
15 reactions.

- ATP + Cobinamide + H+ <-> Adenosyl cobinamide + triphosphate(5-) in the cytosol. Cobinamide adenyltransferase (EC 2.5.1.17), no gene assigned. MetaNetX MNXR81868.
- Adenosyl cobinamide + ATP -> Adenosyl cobinamide phosphate + ADP + H+ in the cytosol. Adenosyl cobinamide kinase (EC 2.7.1.156), no gene assigned. MetaNetX MNXR81559.
- Adenosyl cobinamide phosphate + GTP + H+ -> Adenosine-GDP-cobinamide + Diphosphate in the cytosol. Adenosyl cobinamide phosphate guanyltransferase (EC 2.7.1.156), no gene assigned. MetaNetX MNXR356.
- Adenosine-GDP-cobinamide + N1-(alpha-D-ribosyl)-5,6-dimethylbenzimidazole -> Adenosylcobalamin + GMP + H+ in the cytosol. Adenosylcobalamin 5-phosphate synthase (EC 3.1.3.73), no gene assigned. MetaNetX MNXR81563.
- ATP + Cob(I)alamin + H+ <-> Adenosylcobalamin + triphosphate(5-) in the cytosol. cob(I)alamin adenosyltransferase (EC 2.5.1.17), no gene assigned. MetaNetX MNXR81874.
- S-Adenosyl-L-methionine + cobalt-precorrin 4 -> S-Adenosyl-L-homocysteine + cobalt-precorrin 5 + H+ in the cytosol. precorrin-4 C11-methyltransferase (EC 2.1.1.133), no gene assigned. MetaNetX MNXR68568.
- S-Adenosyl-L-methionine + cobalt-precorrin 5 + H2O -> Acetaldehyde + S-Adenosyl-L-homocysteine + cobalt-precorrin 6 + H+ in the cytosol. precorrin-5 C1-methyltransferase (EC 2.1.1.-), no gene assigned. MetaNetX MNXR68569.
- 2 S-Adenosyl-L-methionine + Coproporphyrinogen III -> 2 CO2 + 2 5-Deoxyadenosine + 2 L-methionine + Protoporphyrinogen IX in the cytosol. Oxygen Independent coproporphyrinogen-III oxidase (EC 1.3.99.22), no gene assigned. MetaNetX MNXR1273.
- 3 Fumarate + Protoporphyrinogen IX -> Protoporphyrin + 3 Succinate in the cytosol. protoporphyrinogen oxidase (anaerobic) (EC 1.3.3.4), no gene assigned. MetaNetX MNXR69778.
- 2 Cob(II)yrinate a,c diamide + NADH -> 2 Cob(I)yrinate a,c diamide + H+ + NAD+ in the cytosol. cob(II)yrinic acid a,c-diamide reductase (EC 1.16.8.1), no gene assigned. MetaNetX MNXR71302.
- ATP + L-threonine -> ADP + H+ + L-Threonine O-3-phosphate in the cytosol. L threonine kinase (EC 2.7.1.177), no gene assigned. MetaNetX MNXR27465.
- N1-(5-Phospho-alpha-D-ribosyl)-5,6-dimethylbenzimidazole + H2O -> phosphate + N1-(alpha-D-ribosyl)-5,6-dimethylbenzimidazole in the cytosol. alpha-ribazole 5-phosphate phosphatase (EC 3.1.3.-), no gene assigned. MetaNetX MNXR4671.
- 2 S-Adenosyl-L-methionine + Uroporphyrinogen III -> 2 S-Adenosyl-L-homocysteine + dihydrosirohydrochlorin + H+ in the cytosol. uroporphyrinogen methyltransferase (EC 2.1.1.107), no gene assigned. MetaNetX MNXR5286.
- dihydrosirohydrochlorin + NAD+ -> H+ + NADH + sirohydrochlorin in the cytosol. sirohydrochlorin dehydrogenase (NAD) (EC 1.3.1.76, 2.1.1.107), no gene assigned. MetaNetX MNXR69898.
- Fe2+ + sirohydrochlorin -> 3 H+ + Siroheme in the cytosol. sirohydrochlorin ferrochelatase (EC 2.1.1.107, 1.3.1.76, 4.99.1.4), no gene assigned. MetaNetX MNXR69900.